638302.3 (emmamglass/ProbioticsAndWomensHealth): Porphyrin and chlorophyll metabolism
Organism: Centipeda flueggei ATCC 43531
40 reactions and 47 genes.
The model file names no subsystems; reactions are grouped by the subsystem or pathway that their identifiers have in BiGG, VMH, KEGG or MetaCyc, so a group may be only a fragment of its pathway.
Identifiers like sele:ADJ74_06630 are KEGG genes, often of other species, which seem to stand in for this genome's matching genes.

reaction | equation | compartment | EC | gene rule | PMID
rxn38136_c: (S)-4-Amino-5-oxopentanoate 4,5-aminomutase | L-Glutamate1-semialdehyde <-> 5-Aminolevulinate | cytosol | 5.4.3.8 | sele:ADJ74_06630 or nah:F5544_08375 or selo:AXE86_00090 or dsx:GD604_01420 | -
rxn28081_c: 5-Aminolevulinate hydro-lyase(adding 5-aminolevulinate and | 2 5-Aminolevulinate -> Porphobilinogen + 2 H2O + H+ | cytosol | 4.2.1.24 | sele:ADJ74_09230 | -
rxn30743_c: (4-[2-carboxyethyl]-3-[carboxymethyl]pyrrol-2-yl)methyltransferase (hydrolysing) | H2O + 4 Porphobilinogen -> 4 NH3 + Hydroxymethylbilane | cytosol | 2.5.1.61, 4.3.1.8 | selo:AXE86_00105 | -
rxn31104_c: Hydroxymethylbilane hydro-lyase(cyclizing) | Hydroxymethylbilane <-> UroporphyrinogenIII + H2O | cytosol | 4.2.1.75 | nmv:NITMOv2_1602 or selo:AXE86_00100 or tye:THEYE_A0718 | -
rxn35413_c: Uroporphyrinogen Methyltransferase | 2 S-Adenosyl-L-methionine + UroporphyrinogenIII <-> Precorrin 2 + 2 S-Adenosyl-homocysteine + H+ | cytosol | 2.1.1.107 | nmv:NITMOv2_1602 or selo:AXE86_00100 or tye:THEYE_A0718 | -
rxn07587_c: S-Adenosyl-L-Methionine:Cobalt-Precorrin-5B (C1)-Methyltransferase | S-Adenosyl-L-methionine + Cobalt-precorrin 5B <-> S-Adenosyl-homocysteine + Cobalt-precorrin 6 + H+ | cytosol | 2.1.1.195 | fpa:FPR_29210 or fpr:FP2_02770 or pth:PTH_0951 or sele:ADJ74_00310 or fpra:CG447_11805 | -
rxn02775_c: S-Adenosyl-L-methionine:precorrin-4 C20-methyltransferase | S-Adenosyl-L-methionine + Precorrin 2 <-> Precorrin 3A + S-Adenosyl-homocysteine + H+ | cytosol | 2.1.1.130 | selo:AXE86_04435 | -
rxn14270_c: S-adenosyl-L-methionine:cobalt-factor-II C20-methyltransferase | Cobalt-precorrin 2 + S-Adenosyl-L-methionine <-> Cobalt-factor III + S-Adenosyl-homocysteine + H+ | cytosol | 2.1.1.151 | selo:AXE86_04435 | -
rxn03513_c: S-Adenosyl-L-methionine:precorrin-3B C17-methyltransferase | Precorrin 3B + S-Adenosyl-L-methionine <-> Precorrin 4 + S-Adenosyl-homocysteine + 2 H+ | cytosol | 2.1.1.131 | sele:ADJ74_00285 | -
rxn04047_c: precorrin-3B C17-methyltransferase | Cobalt-precorrin 3 + S-Adenosyl-L-methionine <-> Cobalt-precorrin 4 + S-Adenosyl-homocysteine + H+ | cytosol | 2.1.1.131 | sele:ADJ74_00285 | -
rxn03514_c: S-adenosyl-L-methionine:precorrin-4 C11 methyltransferase | S-Adenosyl-L-methionine + Precorrin 4 <-> Precorrin 5 + S-Adenosyl-homocysteine + H+ | cytosol | 2.1.1.133 | sele:ADJ74_00295 | -
rxn30072_c: Precorrin-4 C11-Methyltransferase | S-Adenosyl-L-methionine + Cobalt-precorrin 4 <-> S-Adenosyl-homocysteine + Cobalt-precorrin 5 | cytosol | 2.1.1.133 | sele:ADJ74_00295 | -
rxn30256_c: Cobalt-Precorrin5A Hydrolase | Cobalt-precorrin 5 + H2O <-> H+ + Acetaldehyde + Cobalt-precorrin 5B | cytosol | 3.7.1.12 | selo:AXE86_09975 | -
rxn04050_c: precorrin-6A reductase | NADPH + 2 H+ + Cobalt-precorrin 6 <-> Cobalt-precorrin 6B + NADP | cytosol | 1.3.1.54 | sele:ADJ74_00280 | -
rxn02774_c: S-Adenosyl-L-methionine:uroporphyrin-III C-methyltransferase | NAD + Precorrin 2 <-> NADH + 2 H+ + Sirohydrochlorin | cytosol | 1.3.1.76 | sele:ADJ74_09210 | -
rxn28987_c: Sirohydrochlorin Ferrochelatase | Sirohydrochlorin + Fe2+ <-> Siroheme + 2 H+ | cytosol | 4.99.1.4 | sele:ADJ74_09210 | -
rxn37661_c: Anaerobic Cobalt Chelatase | Co2+ + Sirohydrochlorin <-> 2 H+ + Cobalt-precorrin 2 | cytosol | 4.99.1.3 | kal:KALB_1452 or sele:ADJ74_07380 or vbc:C5Q97_14600 | -
rxn27432_c: Uroporphyrinogen Iii Decarboxylase | 4 H+ + UroporphyrinogenIII -> 4 CO2 + CoproporphyrinogenIII | cytosol | 4.1.1.37 | selo:AXE86_03710 | -
rxn32318_c: Coproporphyrinogen-Iii:S-Adenosyl-L-Methionine Oxidoreductase(Decarboxylating) | CoproporphyrinogenIII + 2 S-Adenosyl-L-methionine <-> ProtoporphyrinogenIX + 2 5'-Deoxyadenosine + 2 CO2 + 2 L-Methionine | cytosol | 1.3.98.3, 1.3.99.22 | sele:ADJ74_05400 or bwh:A9C19_05950 or selo:AXE86_01560 | -
rxn05029_c: ATP:cobinamide Cobeta-adenosyltransferase | Cobinamide + ATP <-> Triphosphate + Adenosyl cobinamide | cytosol | 2.5.1.17 | selo:AXE86_11300 or selo:AXE86_03200 or sele:ADJ74_09955 | -
rxn03535_c: ATP:cob(I)yrinic acid-a,c-diamide Cobeta-adenosyltransferase | Cob(I)yrinate diamide + ATP <-> Adenosyl cobyrinate diamide + Triphosphate | cytosol | 2.5.1.17 | selo:AXE86_11300 or selo:AXE86_03200 or sele:ADJ74_09955 | -
rxn08194_c: Atp:Cob(I)Alamin Co-Beta-Adenosyltransferase | Cbl + ATP <-> Calomide + Triphosphate | cytosol | 2.5.1.17 | selo:AXE86_11300 or selo:AXE86_03200 or sele:ADJ74_09955 | -
rxn19322_c: Cobs | alpha-Ribazole + Adenosylcobinamide-GDP <-> H+ + GMP + Calomide | cytosol | 2.7.8.26 | selo:AXE86_10015 | -
rxn03540_c: adenosylcobyric acid synthase (glutamine-hydrolysing) | 4 H2O + 4 ATP + 4 L-Glutamine + Adenosyl cobyrinate diamide <-> Adenosylcobyric acid + 4 ADP + 4 Phosphate + 4 L-Glutamate + 4 H+ | cytosol | 6.3.5.10 | selo:AXE86_10005 | -
rxn06979_c: Cobyrinate:L-Glutamine Amido-Ligase (Adp-Forming) | 2 H2O + 2 ATP + 2 L-Glutamine + Cobyrinate <-> 2 ADP + 2 Phosphate + 2 L-Glutamate + 2 H+ + Cob(II)yrinate diamide | cytosol | 6.3.5.11 | sele:ADJ74_00270 | -
rxn06887_c: rxn06887 | 2 H2O + 2 ATP + 2 L-Glutamine + Hydrogenobyrinate <-> 2 ADP + 2 Phosphate + 2 L-Glutamate + 2 H+ + Hydrogenobyrinate diamide | cytosol | 6.3.5.9 | sele:ADJ74_00270 | -
rxn10476_c: Hydrogenobyrinic-Acid-A,C-Diamide:Cobalt Cobalt-Ligase (Adp-Forming) | Co2+ + Hydrogenobyrinate diamide + H2O + ATP <-> Cob(II)yrinate diamide + ADP + Phosphate + 5 H+ | cytosol | 6.6.1.2 | selt:BCS37_03890 | -
rxn24142_c: Adenosylcobinamide-Phosphate Synthase | (R)-1-Aminopropan-2-yl phosphate + Adenosylcobyric acid + ATP <-> ADP + Phosphate + H+ + Adenosyl cobinamide phosphate | cytosol | 6.3.1.10 | sele:ADJ74_00255 | -
rxn04413_c: rxn04413 | GTP + Adenosyl cobinamide <-> GDP + Adenosyl cobinamide phosphate + H+ | cytosol | 2.7.1.156 | sele:ADJ74_00265 | -
rxn03537_c: Adenosyl cobinamide phosphate guanyltransferase | GTP + Adenosyl cobinamide phosphate <-> Adenosylcobinamide-GDP + PPi | cytosol | 2.7.7.62 | sele:ADJ74_00265 | -
rxn03536_c: Adenosyl cobinamide kinase | Adenosyl cobinamide + ATP <-> Adenosyl cobinamide phosphate + ADP + H+ | cytosol | 2.7.1.156 | sele:ADJ74_00265 | -
rxn05054_c: adenosylcobyric acid:(R)-1-aminopropan-2-ol ligase (ADP-forming) | 1-Aminopropan-2-ol + ATP + Adenosylcobyric acid <-> ADP + Phosphate + H+ + Adenosyl cobinamide | cytosol | 6.3.1.10 | sele:ADJ74_00255 | -
rxn04052_c: precorrin-8X methylmutase | Cobalt-precorrin 8 <-> Cobyrinate + H+ | cytosol | 5.4.1.2, 5.4.99.60 | selo:AXE86_09990 | -
rxn03512_c: Precorrin 8X 11,12-methylmutase | Precorrin 8 + 3 H+ <-> Hydrogenobyrinate | cytosol | 5.4.1.2, 5.4.99.61 | selo:AXE86_09990 | -
rxn38087_c: CobT | Nicotinate ribonucleotide + Dimethylbenzimidazole <-> Niacin + alpha-Ribazole 5'-phosphate + H+ | cytosol | 2.4.2.21 | sele:ADJ74_08765 or bpsa:BBU_1201 or bpl:BURPS1106A_1037 | -
rxn03150_c: alpha-ribazole 5-phosphate phosphatase | H2O + alpha-Ribazole 5'-phosphate -> alpha-Ribazole + Phosphate | cytosol | 3.1.3.73 | thep:DYI95_010310 or sele:ADJ74_00240 | -
rxn38539_c: Magnesium-protoporphyrin IX chelatase | Mg + Protoporphyrin + H2O + ATP <-> Mg-protoporphyrin IX + ADP + Phosphate + 3 H+ | cytosol | 6.6.1.1 | selt:BCS37_03880 or htu:Htur_1006 or selt:BCS37_03885 or tid:Thein_1998 | -
rxn35415_c: RXN-10642 | UroporphyrinogenI + 4 H+ -> CoproporphyrinogenI + 4 CO2 | cytosol | 4.1.1.37 | selo:AXE86_03710 | -
rxn10609_c: threonine-phosphate synthase | ATP + L-Threonine <-> L-Threonine phosphate + ADP + H+ | cytosol | 2.7.1.-, 2.7.1.177 | selo:AXE86_10020 | -
rxn03492_c: precorrin-6Y:NADP+ oxidoreductase | Precorrin 6B + NADP <-> Precorrin 6A + NADPH + H+ | cytosol | 1.3.1.54 | sele:ADJ74_00280 | -